Glyoxylate Metabolism in Escherichia coli str. K-12 substr. MG1655
Subsystem of iteration2_140601_ijo1366_reduced (dmccloskey/SBaaS), a genome-scale metabolic model of Escherichia coli str. K-12 substr. MG1655. It holds 4 reactions and 4 genes.

- 2 Glyoxylate + H+ -> 2-Hydroxy-3-oxopropanoate + CO2 in the cytoplasm. glyoxalate carboligase (EC 4.1.1.47), encoded by gcl. Closed in the default model.
- (R)-Glycerate + ATP -> 3-Phospho-D-glycerate + ADP + H+ in the cytoplasm. glycerate kinase (EC 2.7.1.31), encoded by glxK. Closed in the default model.
- Nicotinamide adenine dinucleotide - reduced + Glyoxylate + H+ -> Glycolate + Nicotinamide adenine dinucleotide in the cytoplasm. Glycolate dehydrogenase (NAD) (EC 1.1.1.26, 1.1.1.29, 1.1.1.79), encoded by ghrB or ghrA.
- Glyoxylate + Nicotinamide adenine dinucleotide phosphate - reduced + H+ -> Glycolate + Nicotinamide adenine dinucleotide phosphate in the cytoplasm. Glycolate dehydrogenase (NADP) (EC 1.1.1.79), encoded by ghrA or ghrB.